tarmodel2 (hongzhonglu/AlphaGEM): Riboflavin metabolism
Organism: an organism or community that the file does not name
15 reactions and 12 genes.

- D-ribulose 5-phosphate → 2-hydroxy-3-oxobutyl phosphate + formate + H+ in the cytosol. 3,4-dihydroxy-2-butanone-4-phosphate synthase (EC 4.1.99.12), encoded by Q5A3V6. PMID 12595523.
- 2-hydroxy-3-oxobutyl phosphate + 5-amino-6-(D-ribitylamino)uracil → 6,7-dimethyl-8-(1-D-ribityl)lumazine + H+ + 2 H2O + phosphate in the cytosol. riboflavin synthase (EC 2.5.1.78), encoded by A0A1D8PDK6. model.S(601,738) curated (PR #222)
- 2 6,7-dimethyl-8-(1-D-ribityl)lumazine + H+ → 5-amino-6-(D-ribitylamino)uracil + riboflavin in the cytosol. riboflavin synthase (EC 2.5.1.9), encoded by A0A1D8PP67. model.S(601,739) curated (PR #222)
- ATP + riboflavin → ADP + FMN + H+ in the cytosol. riboflavin kinase (EC 2.7.1.26), encoded by Q5A015.
- ATP + FMN + H+ → diphosphate + FAD in the cytosol. FMN adenylyltransferase (EC 2.7.7.2), encoded by A0A1D8PED9.
- FMN + 2 H+ + NADH → FMNH2 + NAD in the cytosol. FMN reductase (EC 1.5.1.39), encoded by A0A1D8PHR5. PMID 15184374. model.S(601,338) curated (PR #222)
- FMN + 2 H+ + NADPH → FMNH2 + NADP(+) in the cytosol. FMN reductase (EC 1.5.1.39), encoded by A0A1D8PHR5. PMID 15184374. model.S(601,339) curated (PR #222)
- FMN + H2O ⇌ phosphate + riboflavin in the cytosol. riboflavin-5-phosphate phosphohydrolase (EC 3.1.3.2), encoded by Q5AMR2 or A0A1D8PS71 or Q59UY6. added after new annotation (PR #142)
- FMN + H2O → phosphate + riboflavin in the extracellular space. acid phosphatase (secreted) (EC 3.1.3.2), encoded by Q5AMR2 or A0A1D8PS71 or Q59UY6. PMID 13405892.
- GTP + 3 H2O → 2,5-diamino-4-hydroxy-6-(5-phosphoribosylamino)pyrimidine + diphosphate + formate + 2 H+ in the cytosol. GTP cyclohydrolase II (EC 3.5.4.25), encoded by Q5A1Y2.
- 2,5-diamino-4-hydroxy-6-(5-phosphoribosylamino)pyrimidine + H+ + NADPH → 2,5-diamino-6-(5-phosphono)ribitylamino-4(3H)-pyrimidinone + NADP(+) in the cytosol. 2,5-diamino-6-ribosylamino-4(3H)-pyrimidinone 5'-phosphate reductase (NADPH) (EC 1.1.1.302), encoded by A0A1D8PFH0. PMID 9068650.
- 2,5-diamino-6-(5-phosphono)ribitylamino-4(3H)-pyrimidinone + H+ + H2O → 5-amino-6-(5-phosphoribitylamino)uracil + ammonium in the cytosol. 2,5-diamino-6-ribitylamino-4(3H)-pyrimidinone 5'-phosphate deaminase (EC 3.5.4.26, 5.4.99.28), encoded by A0A1D8PND6. PMID 9068650. KEGG ID curated (PR #220)
- 5-amino-6-(5-phosphoribitylamino)uracil + H2O → 5-amino-6-(D-ribitylamino)uracil + phosphate in the cytosol. pyrimidine phosphatase, no gene assigned.
- ATP + riboflavin → ADP + FMN + H+ in the mitochondrion. riboflavin kinase (EC 2.7.1.26), encoded by Q5A015.
- ATP + FMN + H+ → diphosphate + FAD in the mitochondrion. FMN adenylyltransferase, encoded by A0A1D8PED9.

Genes: A0A1D8PND6, A0A1D8PFH0, Q5A3V6, Q5AMR2, A0A1D8PS71, Q59UY6, A0A1D8PED9, A0A1D8PHR5, Q5A1Y2, Q5A015, A0A1D8PDK6, A0A1D8PP67